Lactobacillus curvatus NRIC0822 (Tjmoutinho/Lactobacillus): Primary bile acid biosynthesis
Organism: Latilactobacillus curvatus
6 reactions and 2 genes.
The model file names no subsystems; reactions are grouped by the subsystem or pathway that their identifiers have in BiGG, VMH, KEGG or MetaCyc, so a group may be only a fragment of its pathway.

1. chenodeoxycholoyltaurine amidohydrolase, EC 3.5.1.24, 3.5.1.74
   H2O + Taurochenodeoxycholate ⇌ Taurine + Chenodiol  (cytosol)
   Genes: 28038_._10_._peg_._654

2. Taurocholate amidohydrolase, EC 3.5.1.24
   H2O + Taurocholate ⇌ Taurine + Cholate  (cytosol)
   Genes: 28038_._10_._peg_._654

3. Glycocholate amidohydrolase, EC 3.5.1.24
   H2O + Glycocholate ⇌ Glycine + Cholate  (cytosol)
   Genes: 28038_._10_._peg_._654

4. Glycochenodeoxycholate amidohydrolase, EC 3.5.1.24
   H2O + Glycochenodeoxycholate ⇌ Glycine + Chenodiol  (cytosol)
   Genes: 28038_._10_._peg_._654

5. 3alpha,7alpha,12alpha-trihydroxy-5beta-cholanoyl-CoA:propanoyl-CoA C-acyltransferase, EC 2.3.1.176
   Propionyl-CoA + Choloyl-CoA ⇌ CoA + 3alpha,7alpha,12alpha-Trihydroxy-5beta-24-oxocholestanoyl-CoA  (cytosol)
   Genes: 28038_._10_._peg_._1229

6. Propanoyl-CoA:acetyl-CoA C-acyltransferase, EC 2.3.1.176
   Propionyl-CoA + Chenodeoxycholoyl-CoA ⇌ CoA + 3alpha,7alpha-Dihydroxy-5beta-24-oxocholestanoyl-CoA  (cytosol)
   Genes: 28038_._10_._peg_._1229

Genes: 28038_._10_._peg_._654, 28038_._10_._peg_._1229